A KEGG organism pathway
Organism: Campylobacter fetus subsp. venerealis cfvi03/293 (Prokaryotes > Bacteria > Campylobacterota > Campylobacter)
Derived from the reference map by orthology, which does not show that the pathway is active here.

## Genes
CFVI03293_0964: short-chain dehydrogenase\/reductase [K00076; EC 1.1.1.159]

Name of this pathway: Secondary bile acid biosynthesis - Campylobacter fetus subsp. venerealis cfvi03/293
KEGG pathway cfv00121
Class: Metabolism > Lipid metabolism

The secondary bile acids are derived from the primary bile acids by the enzymatic action of intestinal bacteria through the process of deconjugation and dehydroxylation. The secondary bile acids in humans include deoxycholic acid and lithocholic acid, formed from the 7alpha-dehydroxylation of cholic acid and chenodeoxycholic acid, respectively.
